Nitrogen metabolism - Yersinia pestis Nepal516 (biovar Antiqua)
KEGG pathway ypn00910
Organism: Yersinia pestis Nepal516 (biovar Antiqua) (Prokaryotes > Bacteria > Enterobacteria > Yersinia)
Derived from the reference map by orthology, which does not show that the pathway is active here.
Class: Metabolism > Energy metabolism

## Dissimilatory nitrate reduction, nitrate => ammonia (module M00530, complete in this genome)
1) Nitrate => Nitrite. Nitrite + Acceptor + H2O <=> Nitrate + Reduced acceptor (R00798, EC 1.7.99.-). Catalysed by nitrate reductase (cytochrome): YPN_1347; nitrate reductase (cytochrome), electron transfer subunit: YPN_1348. Alternatively: 2 Ferrocytochrome + Nitrate <=> 2 Ferricytochrome + Nitrite + H2O (R03071, EC 1.9.6.1). Catalysed by nitrate reductase (cytochrome): YPN_1347.
2) Nitrite => Ammonia. Ammonia + 3 NAD+ + 2 H2O <=> Nitrite + 3 NADH + 3 H+ (R00787, EC 1.7.1.15). Catalysed by nitrite reductase (NADH) large subunit: YPN_3903; nitrite reductase (NADH) small subunit: YPN_3904.

## Further reactions
* Ammonia => L-Glutamine. ATP + L-Glutamate + Ammonia <=> ADP + Orthophosphate + L-Glutamine (R00253, EC 6.3.1.2). Catalysed by glutamine synthetase: YPN_0251.
* L-Glutamate <=> Ammonia. L-Glutamate + NADP+ + H2O <=> 2-Oxoglutarate + Ammonia + NADPH + H+ (R00248, EC 1.4.1.13, 1.4.1.4). Catalysed by glutamate dehydrogenase (NADP+): YPN_3620; glutamate synthase (NADPH) large chain: YPN_3439; glutamate synthase (NADPH) small chain: YPN_3440.
* L-Glutamine => L-Glutamate. 2 L-Glutamate + NADP+ <=> L-Glutamine + 2-Oxoglutarate + NADPH + H+ (R00114, EC 1.4.1.13). Catalysed by glutamate synthase (NADPH) large chain: YPN_3439; glutamate synthase (NADPH) small chain: YPN_3440.
* CO2 => HCO3-. HCO3- + H+ <=> CO2 + H2O (R10092, EC 4.2.1.1). Catalysed by carbonic anhydrase: YPN_0681, YPN_3023.
* Hydroxylamine => Ammonia. Ammonia + NAD+ + H2O <=> Hydroxylamine + NADH + H+ (R00143, EC 1.7.99.1). Catalysed by hydroxylamine reductase: YPN_2621.

## Modules complete in this genome
* Dissimilatory nitrate reduction, nitrate => ammonia (M00530)
